One subsystem of blankName (saracardoso/Metabolic_Models), a genome-scale metabolic model of Homo sapiens: 15 reactions and 13 genes.

1. MAR04592, EC 1.1.1.21
   D-xylose + H+ + NADPH <=> NADP+ + xylitol  (cytosol)
   Genes: AKR1B1 or AKR1B10

2. MAR04591, EC 1.1.1.15
   NAD+ + xylitol => H+ + L-xylulose + NADH  (cytosol)
   Genes: PECR or MECR
   Evidence: PMID 13373783

3. MAR04590, EC 1.1.1.10
   H+ + L-xylulose + NADPH => NADP+ + xylitol  (cytosol)
   Genes: DCXR
   Evidence: PMID 28341, 4397414, 6821187

4. MAR04593, EC 1.1.1.9
   NAD+ + xylitol => D-xylulose + H+ + NADH  (cytosol)
   Genes: SORD Closed in the default model.

5. MAR04595, EC 2.7.1.17
   ADP + D-xylulose-5-phosphate + H+ <=> ATP + D-xylulose  (cytosol)
   Genes: XYLB

6. MAR08342
   H+ + L-xylulose + NADH <=> L-arabitol + NAD+  (cytosol)

7. MAR08353
   3-dehydro-L-gulonate + H+ <=> CO2 + L-xylulose  (cytosol)

8. MAR08341, EC 1.1.1.21, 1.1.1.2
   H+ + L-arabinose + NADPH => L-arabitol + NADP+  (cytosol)
   Genes: AKR7A2 or AKR1B1 or AKR1A1

9. MAR08344
   glucuronate + H+ + NADPH <=> L-gulonate + NADP+  (endoplasmic reticulum)
   Genes: AKR1A1

10. MAR08352
   3-dehydro-L-gulonate + H+ + NADH <=> L-gulonate + NAD+  (cytosol)
   Genes: CRYL1

11. MAR06537, EC 1.1.1.2
   glucuronate + H+ + NADPH <=> L-gulonate + NADP+  (cytosol)
   Genes: AKR1A1
   Evidence: PMID 1748675

12. MAR08726
   ATP + D-ribulose => ADP + H+ + ribulose-5-phosphate  (cytosol)
   Genes: RBKS

13. MAR08727, EC 2.4.1.117
   H2O + UDP-glucuronate => D-glucuronate 1-phosphate + 2 H+ + UMP  (cytosol)
   Genes: ALG5

14. MAR08728
   D-glucuronate 1-phosphate + H2O => glucuronate + Pi  (cytosol)

15. MAR08729, EC 4.1.1.35
   H2O + UDP-glucuronate => glucuronate + H+ + UDP  (cytosol)
   Genes: UXS1

Genes: DCXR, PECR, MECR, AKR1B1, AKR1B10, SORD, XYLB, AKR7A2, AKR1A1, CRYL1, RBKS, ALG5, UXS1

Subsystem: Pentose and glucuronate interconversions